Gut microbiome atlas model msp_1034: Tryptophan metabolism
Organism: Anaeroglobus geminatus (metagenomic species pangenome msp_1034)
8 reactions.
The model file names no subsystems; reactions are grouped by the subsystem or pathway that their identifiers have in BiGG, VMH, KEGG or MetaCyc, so a group may be only a fragment of its pathway.

- H2O + Formylanthranilate <-> Formate + H+ + Anthranilate in the cytosol. N-Formylanthranilate amidohydrolase (EC 3.5.1.9), no gene assigned.
- H2O + N-Formylkynurenine <-> Formate + H+ + L-Kynurenine in the cytosol. N-Formyl-L-kynurenine amidohydrolase (EC 3.5.1.9), no gene assigned.
- H2O + 5-Hydroxy-N-formylkynurenine <-> Formate + H+ + 5-Hydroxykynurenine in the cytosol. Aryl-formylamine amidohydrolase (EC 3.5.1.9), no gene assigned.
- H2O + NAD + Indoleacetaldehyde -> NADH + 2 H+ + Indoleacetate in the cytosol. Indole-3-acetaldehyde:NAD+ oxidoreductase (EC 1.2.1.3), no gene assigned.
- 2 H2O + 3-Indoleacetonitrile <-> NH3 + Indoleacetate in the cytosol. 3-Indoleacetonitrile aminohydrolase (EC 3.5.5.1), no gene assigned.
- H2O + Indole-3-acetamide -> NH3 + Indoleacetate in the cytosol. Indole-3-acetamide amidohydrolase (EC 3.5.1.4), no gene assigned.
- 2 H+ + 2-Amino-3-carboxymuconate semialdehyde <-> CO2 + 2-Aminomuconate semialdehyde in the cytosol. 2-Amino-3-carboxymuconate semialdehyde carboxy-lyase (EC 4.1.1.45), no gene assigned.
- H2O + NAD + 5-Hydroxyindoleacetaldehyde -> NADH + 2 H+ + 5-Hydroxyindoleacetate in the cytosol. 5-Hydroxyindoleacetaldehyde:NAD+ oxidoreductase (EC 1.2.1.3), no gene assigned.